AGORA2 Helicobacter pylori v225d: Beta-alanine metabolism
Organism: Helicobacter pylori v225d
3 reactions and 4 genes.
Reactions are grouped by the subsystem they have in other AGORA2 strains.

- 4-Aminobutanal + H2O + NAD+ -> 4-Aminobutanoate + 2 H+ + NADH in the cytoplasm. Aminobutyraldehyde Dehydrogenase (EC 1.2.1.-, 1.2.1.19, 1.2.1.3), encoded by HPV225_RS05665 or WP_000860921.1.
- L-aspartate + H+ -> beta-alanine + CO2 in the cytoplasm. Aspartate 1-Decarboxylase (EC 4.1.1.11, 4.1.1.15), encoded by 637913.3.36.peg.
- Anserine + H2O <-> 3-Methylhistidine + beta-alanine in the cytoplasm. beta-Alanyl-N(pai)-methyl-L-histidine hydrolase, encoded by HPV225_RS02000.

Genes: HPV225_RS05665, WP_000860921.1, 637913.3.36.peg, HPV225_RS02000